Enterobacter-Hormaechei (paromita98/RECONSTRUCTION-OF-GENOME-SCALE-METABOLIC-MODEL): methylglyoxal degradation VI
Organism: Enterobacter hormaechei
7 reactions and 13 genes.

- NAD + 1,2-Ethanediol ⇌ H+ + NADH + Glycolaldehyde in the cytosol. 1,2-Ethanediol:NAD+ oxidoreductase (EC 1.1.1.77), encoded by NZ_CP035385_1_2650316_2652928 or NZ_CP035385_1_4749087_4750220.
- NAD + 1,2-Propanediol ⇌ H+ + NADH + L-Lactaldehyde in the cytosol. Propane-1,2-diol:NAD+ oxidoreductase (EC 1.1.1.77), encoded by NZ_CP035385_1_2650316_2652928 or NZ_CP035385_1_4749087_4750220.
- NAD + (2S)-propane-1,2-diol ⇌ H+ + NADH + L-Lactaldehyde in the cytosol. (S)-Propane-1,2-diol:NAD+ oxidoreductase (EC 1.1.1.77), encoded by NZ_CP035385_1_2650316_2652928 or NZ_CP035385_1_4749087_4750220.
- NAD + (R)-1,2-Propanediol ⇌ H+ + NADH + D-Lactaldehyde in the cytosol. (R)-Propane-1,2-diol:NAD+ oxidoreductase (EC 1.1.1.77), encoded by NZ_CP035385_1_2650316_2652928 or NZ_CP035385_1_4749087_4750220.
- H2O + NAD + D-Lactaldehyde → 2 H+ + NADH + D-Lactate in the cytosol. (R)-Lactaldehyde:NAD+ 2-oxidoreductase (EC 1.2.1.47), encoded by NZ_CP035385_1_1187028_1185559 or NZ_CP035385_1_2208877_2210373 or NZ_CP035385_1_2261572_2263008 or NZ_CP035385_1_2338123_2339532 or NZ_CP035385_1_2487326_2485905 or NZ_CP035385_1_3870163_3868730 or NZ_CP035385_1_4301117_4299681 or NZ_CP035385_1_4646031_4644496 or NZ_CP035385_1_571701_573122 or NZ_CP035385_1_590638_589175.
- 2 Cytochrome c3+ + D-Lactate → 2 H+ + Pyruvate + 2 Cytochrome c2+ in the cytosol. (R)-Lactate:ferricytochrome-c 2-oxidoreductase (EC 1.1.2.4), no gene assigned.
- NAD + D-Lactaldehyde ⇌ H+ + NADH + 2-Oxopropanal in the cytosol. (R)-Lactaldehyde:NAD+ oxidoreductase (EC 1.1.1.21, 1.1.1.139), encoded by NZ_CP035385_1_4016296_4017114.

Genes: NZ_CP035385_1_1187028_1185559, NZ_CP035385_1_2208877_2210373, NZ_CP035385_1_2261572_2263008, NZ_CP035385_1_2338123_2339532, NZ_CP035385_1_2487326_2485905, NZ_CP035385_1_3870163_3868730, NZ_CP035385_1_4301117_4299681, NZ_CP035385_1_4646031_4644496, NZ_CP035385_1_571701_573122, NZ_CP035385_1_590638_589175, NZ_CP035385_1_2650316_2652928, NZ_CP035385_1_4749087_4750220, NZ_CP035385_1_4016296_4017114